Path2Models BMID000000141633: Tropane, piperidine and pyridine alkaloid biosynthesis
Organism: Gloeobacter violaceus (strain PCC 7421)
3 reactions and 8 genes.
The model assigns no subsystems; reactions are grouped by the KEGG pathway of their KEGG reaction, so a group may be only a fragment of its pathway. Arrows are two-way because the pipeline did not curate directions.

- H(+) + L-lysinium(1+) <-> CO(2) + cadaverine in the intracellular. L-lysine carboxy-lyase (cadaverine-forming) (EC 4.1.1.18), encoded by gll3487 or MetaCyc_GH9A_3533_MONOMER.
- 2-oxoglutarate + L-phenylalanine <-> keto-phenylpyruvate + L-glutamate in the intracellular. L-Phenylalanine:2-oxoglutarate aminotransferase (EC 2.6.1.1, 2.6.1.24, 2.6.1.42, 2.6.1.5, 2.6.1.57, 2.6.1.58, 2.6.1.60, 2.6.1.7, 2.6.1.9), encoded by gvip193 or gvip341 or glr2600 or MetaCyc_GH9A_2632_MONOMER or MetaCyc_GH9A_3514_MONOMER or MetaCyc_GH9A_4159_MONOMER.
- pyruvate + L-phenylalanine <-> keto-phenylpyruvate + L-alanine zwitterion in the intracellular. L-phenylalanine:pyruvate aminotransferase (EC 2.6.1.58), encoded by glr2600 or gvip193 or gvip341.

Genes: gll3487, MetaCyc_GH9A_3533_MONOMER, gvip193, gvip341, glr2600, MetaCyc_GH9A_2632_MONOMER, MetaCyc_GH9A_3514_MONOMER, MetaCyc_GH9A_4159_MONOMER